Organism: Bos taurus
Category: Metabolite Pathway / Metabolic
Propagated by homology from SMP0021578

## Description
A triglyceride (TG, triacylglycerol, TAG, or triacylglyceride) is an ester derived from glycerol and three fatty acids. Triglycerides are the main constituents of body fat in humans and other animals, as well as vegetable fat. They are also present in the blood to enable the bidirectional transference of adipose fat and blood glucose from the liver, and are a major component of human skin oils. (Wikipedia) De novo biosynthesis of triglycerides is also known as the phosphatidic acid pathway, and it is mainly associated with the liver and adipose tissue. All membrane-localized enzymes are coloured dark green in the image. First, dihydroxyacetone phosphate (or glycerone phosphate) from glycolysis is used by the cytosolic enzyme glycerol-3-phosphate dehydrogenase [NAD(+)] to synthesize sn-glycerol 3-phosphate. Second, the mitochondrial outer membrane enzyme glycerol-3-phosphate acyltransferase esterifies an acyl-group to the sn-1 position of sn-glycerol 3-phosphate to form 1-acyl-sn-glycerol 3-phosphate (lysophosphatidic acid or LPA). The next three steps are localized to the endoplasmic reticulum membrane. The enzyme 1-acyl-sn-glycerol-3-phosphate acyltransferase converts LPA into phosphatidic acid (1,2-diacyl-sn-glycerol 3-phosphate) by esterifying an acyl-group to the sn-2 position of the glycerol backbone. Next, magnesium-dependent phosphatidate phosphatase catalyzes the conversion of phosphatidic acid into diacylglycerol. Last, the enzyme diacylglycerol O-acyltransferase synthesizes triacylglycerol from diacylglycerol and a fatty acyl-CoA.

## Reactions among these elements
1. Dihydroxyacetone phosphate + NADH => Glycerol 3-phosphate + NAD; catalyst: Glycerol-3-phosphate dehydrogenase [NAD(+)], cytoplasmic (GPD1)
2. Palmitoleyl-CoA + Glycerol 3-phosphate => Coenzyme A + LysoPA(16:1(9Z)/0:0); catalyst: Glycerol-3-phosphate acyltransferase (GNPAT), glycerol-3-phosphate acyltransferase
3. LysoPA(16:1(9Z)/0:0) + Stearidonoyl-CoA => Coenzyme A + PA(16:1(9Z)/18:4(6Z,9Z,12Z,15Z)); catalyst: 1-Acyl-sn-glycerol-3-phosphate acyltransferase (AGPAT1)
4. PA(16:1(9Z)/18:4(6Z,9Z,12Z,15Z)) + Water => DG(16:1(9Z)/18:4(6Z,9Z,12Z,15Z)/0:0) + Phosphate; catalyst: Phosphatidate phosphatase
5. DG(16:1(9Z)/18:4(6Z,9Z,12Z,15Z)/0:0) + γ-Linolenoyl-CoA => TG(16:1(9Z)/18:4(6Z,9Z,12Z,15Z)/18:3(6Z,9Z,12Z)) + Coenzyme A; catalyst: Diacylglycerol O-acyltransferase

## Proteins
Glycerol-3-phosphate dehydrogenase [NAD(+)], cytoplasmic (GPD1, Q5EA88)

## Metabolites
Coenzyme A; DG(16:1(9Z)/18:4(6Z,9Z,12Z,15Z)/0:0); Dihydroxyacetone phosphate; Glycerol 3-phosphate; Hydrogen Ion; LysoPA(16:1(9Z)/0:0); NAD; NADH; PA(16:1(9Z)/18:4(6Z,9Z,12Z,15Z)); Palmitoleyl-CoA; Phosphate; Stearidonoyl-CoA; TG(16:1(9Z)/18:4(6Z,9Z,12Z,15Z)/18:3(6Z,9Z,12Z)); Water; γ-Linolenoyl-CoA

## References
PMID 16305752, PMID 16276094, PMID 11860120, PMID 19393038, PMID 11827942, PMID 12077321

Pathway: De Novo Triacylglycerol Biosynthesis TG(16:1(9Z)/18:4(6Z,9Z,12Z,15Z)/18:3(6Z,9Z,12Z)) (SMP0154641, PW156310)